Cysteine Metabolism in Campylobacter ureolyticus RIGS 9880
Subsystem of EMBL GEMs Campylobacter ureolyticus RIGS 9880, a genome-scale metabolic model of Campylobacter ureolyticus RIGS 9880. It holds 5 reactions and 7 genes.
The model file names no subsystems; reactions are grouped by the subsystem or pathway that their identifiers have in BiGG, VMH, KEGG or MetaCyc, so a group may be only a fragment of its pathway.

1. Alanyl aminopeptidase (cys-gly) (AMPTASECG), EC 3.4.13.18
   Cys-Gly + H2O => L-Cysteine + Glycine  (cytosol)
   Genes: WP_050335307.1 or WP_050335355.1

2. 3',5'-bisphosphate nucleotidase (BPNT), EC 3.1.3.7
   H2O + Adenosine 3',5'-bisphosphate => AMP + Phosphate  (cytosol)
   Genes: WP_050333502.1

3. Sulfate adenyltransferase (SADT2), EC 2.7.7.4
   ATP + GTP + H2O + Sulfate => Adenosine 5'-phosphosulfate + GDP + Phosphate + Diphosphate  (cytosol)
   Genes: WP_024962200.1

4. Serine O-acetyltransferase (SERAT), EC 2.3.1.30
   Acetyl-CoA + L-Serine <=> O-Acetyl-L-serine + CoA  (cytosol)
   Genes: WP_050334342.1

5. Cysteine synthase (CYSS), EC 2.5.1.65
   O-Acetyl-L-serine + Hydrogen sulfide => Acetate + L-Cysteine + H+  (cytosol)
   Genes: WP_050335183.1 or WP_050335185.1